Model Exported from COBRA Toolbox (emilpaulitz/PCM): Nicotinate and nicotinamide metabolism
Organism: Arabidopsis thaliana
14 reactions and 4 genes.
The model file names no subsystems; reactions are grouped by the subsystem or pathway that their identifiers have in BiGG, VMH, KEGG or MetaCyc, so a group may be only a fragment of its pathway.

- H2O + NAD+ + 0.00900115 prot_Q94A82 → 2 H+ + Adenosine 5-phosphate + Nicotinamide D-ribonucleotide in the chloroplast. NAD+ phosphohydrolase, encoded by NUDX19. Imported from aragem model, gpr from Uniprot
- H+ + Adenosine triphosphate + 0.306794 prot_standard + Nicotinamide D-ribonucleotide → NAD+ + Diphosphate, Pyrophosphate in the chloroplast. ATP:nicotinamide-nucleotide adenylyltransferase, no gene assigned. Evidence and GPR from Uniprot or BRENDA
- NAD+ + Nicotinamide adenine dinucleotide phosphate - reduced + 0.306794 prot_standard → Nicotinamide adenine dinucleotide phosphate + Nicotinamide adenine dinucleotide - reduced in the chloroplast. NADPH:NAD+ oxidoreductase, no gene assigned.
- Nicotinamide adenine dinucleotide phosphate + Nicotinamide adenine dinucleotide - reduced + 0.306794 prot_standard → NAD+ + Nicotinamide adenine dinucleotide phosphate - reduced in the chloroplast. NADPH:NAD+ oxidoreductase (reversible), no gene assigned.
- H2O + Nicotinamide adenine dinucleotide phosphate + 0.306794 prot_standard → Orthophosphate + NAD+ in the chloroplast. NADP+ 2'-phosphohydrolase, no gene assigned. Evidence and GPR from Uniprot or BRENDA
- O2 + L-Aspartate + 1.87138 prot_Q94AY1 → iminoaspartate + Hydrogen peroxide in the chloroplast. L-aspartate:oxygen oxidoreductase, encoded by AO.
- Dihydroxyacetone phosphate + iminoaspartate + 27.4076 prot_Q9FGS4 → 2 H2O + H+ + Orthophosphate + quinolinate in the chloroplast. Quinolinate synthase, encoded by QS.
- 2 H+ + 5-Phosphoribosyl 1-pyrophosphate + quinolinate + 1.75718 prot_Q9ZU32 → CO2 + Diphosphate, Pyrophosphate + Nicotinic acid ribonucleotide in the chloroplast. quinolinic acid phosphoribosyltransferase, encoded by QPT.
- H+ + Adenosine triphosphate + 0.306794 prot_standard + Nicotinic acid ribonucleotide → Diphosphate, Pyrophosphate + Deamino-NAD+ in the chloroplast. ATP:nicotinamide-nucleotide adenylyltransferase, no gene assigned. Evidence and GPR from Uniprot or BRENDA
- Adenosine triphosphate + Ammonia + 0.306794 prot_standard + Deamino-NAD+ → H+ + NAD+ + Adenosine 5-phosphate + Diphosphate, Pyrophosphate in the chloroplast. deamido-NAD+:ammonia ligase (AMP-forming), no gene assigned. Evidence and GPR from Uniprot or BRENDA
- H2O + Adenosine triphosphate + L-Glutamine + 0.306794 prot_standard + Deamino-NAD+ → H+ + NAD+ + Adenosine 5-phosphate + L-Glutamate + Diphosphate, Pyrophosphate in the chloroplast. deamido-NAD+:L-glutamine amido-ligase (AMP-forming), no gene assigned. Evidence and GPR from Uniprot or BRENDA
- H2O + 0.00900115 prot_Q94A82 + Deamino-NAD+ → 2 H+ + Adenosine 5-phosphate + Nicotinic acid ribonucleotide in the chloroplast. deamino-NAD+ nucleotidohydrolase, encoded by NUDX19. Imported from aragem model, gpr from Uniprot
- H2O + H+ + 0.306794 prot_standard + Nicotinamide → Ammonia + Nicotinate in the chloroplast. nicotinamide amidohydrolase, no gene assigned. Evidence and GPR from Uniprot or BRENDA
- H2O + Adenosine triphosphate + 5-Phosphoribosyl 1-pyrophosphate + 0.306794 prot_standard + Nicotinate → H+ + Adenosine diphosphate + Orthophosphate + Diphosphate, Pyrophosphate + Nicotinic acid ribonucleotide in the chloroplast. 5-phospho-alpha-D-ribose 1-diphosphate:nicotinate ligase (ADP, diphosphate-forming), no gene assigned. Evidence and GPR from Uniprot or BRENDA

Genes: QPT, QS, NUDX19, AO